One subsystem of AGORA2 Staphylococcus aureus M0197, a genome-scale metabolic model of Staphylococcus aureus M0197, version 2.01: 67 reactions and 30 genes.

- 2,3-cyclic UMP(1-) + H2O => 3-UMP(2-) + H+ in the cytosol. 2,3-Cyclic UMP 3-nucleotidohydrolase (EC 3.1.4.16), encoded by SWY_RS12610 or SWY_RS08425.
- 2,3-Cyclic CMP + H2O => 3-cmp + H+ in the cytosol. 2,3-Cyclic CMP 3-nucleotidohydrolase (EC 3.1.4.16), encoded by SWY_RS12610 or SWY_RS08425.
- 2,3-Cyclic AMP + H2O => 3-AMP(2-) + H+ in the cytosol. 2,3-Cyclic AMP 3-nucleotidohydrolase (EC 3.1.4.16), encoded by SWY_RS12610 or SWY_RS08425.
- 2,3-Cyclic GMP + H2O => 3-GMP + H+ in the cytosol. 2,3-Cyclic GMP 3-nucleotidohydrolase (EC 3.1.4.16), encoded by SWY_RS12610 or SWY_RS08425.
- AMP + ATP <=> 2 ADP in the cytosol. Adenylate Kinase (EC 2.7.4.3), encoded by 1157015.3.235_17.peg.
- AMP + triphosphate(5-) <=> ADP + Diphosphate in the cytosol. adenylate kinase (Inorganic triphosphate) (EC 2.7.4.3), encoded by SWY_RS05405.
- AMP + GTP <=> ADP + GDP in the cytosol. Adentylate Kinase (GTP) (EC 2.7.4.10, 2.7.4.4), encoded by 1157015.3.235_17.peg.
- ATP => 3,5-cyclic AMP(1-) + Diphosphate in the cytosol. Adenylate Cyclase (EC 4.6.1.1), encoded by SWY_RS12510 or SWY_RS12510.
- ADPribose + H2O => AMP + 2 H+ + alpha-D-Ribose 5-phosphate in the cytosol. ADPribose Diphosphatase (EC 3.6.1.13), encoded by SWY_RS15550.
- H2O + adenosine 3,5-bismonophosphate(4-) => AMP + phosphate in the cytosol. 3, 5-Bisphosphate Nucleotidase (EC 3.1.3.7, 3.1.3.97), no gene assigned.
- ATP + Cytidine => ADP + CMP + H+ in the cytosol. ATPcytidine 5-Phosphotransferase (EC 2.7.1.213, 2.7.1.48), encoded by SWY_RS16100.
- Cytidine + GTP => CMP + GDP + H+ in the cytosol. cytidine kinase (GTP) (EC 2.7.1.213, 2.7.1.48), encoded by SWY_RS16100.
- ATP + CMP <=> ADP + CDP in the cytosol. Cytidylate Kinase (CMP) (EC 2.7.4.14, 2.7.4.25), encoded by SWY_RS15255.
- AMP + CTP <=> ADP + CDP in the cytosol. adenylate kinase (CTP), encoded by 1157015.3.235_17.peg.
- ATP + CDP <=> ADP + CTP in the cytosol. Nucleoside-Diphosphate Kinase (ATP:CDP) (EC 2.7.4.6), encoded by SWY_RS15215.
- CTP + Reduced thioredoxin => dCTP + H2O + Oxidized thioredoxin in the cytosol. ribonucleoside-triphosphate reductase (CTP) (EC 1.17.4.2), encoded by SWY_RS07305.
- AMP + dCTP <=> ADP + dCDP in the cytosol. adenylate kinase (dCTP), encoded by 1157015.3.235_17.peg.
- ATP + dCMP <=> ADP + dCDP in the cytosol. Cytidylate Kinase (dCMP) (EC 2.7.4.13, 2.7.4.14, 2.7.4.25), encoded by SWY_RS15255.
- ATP + dCDP <=> ADP + dCTP in the cytosol. Nucleoside-Diphosphate Kinase (ATP:dCDP) (EC 2.7.4.6), encoded by SWY_RS15215.
- CDP + Reduced thioredoxin => dCDP + H2O + Oxidized thioredoxin in the cytosol. Ribonucleoside-Diphosphate Reductase (CDP) (EC 1.17.4.1), encoded by SWY_RS11265 and SWY_RS11260 and SWY_RS11270.
- ATP + Deoxyuridine => ADP + dUMP + H+ in the cytosol. Deoxyuridine Kinase (ATP:Deoxyuridine) (EC 2.7.1.145, 2.7.1.21), encoded by SWY_RS04865.
- dUMP + 5,10-Methylenetetrahydrofolate => 7,8-Dihydrofolate + dTMP in the cytosol. Thymidylate Synthase (EC 2.1.1.45), encoded by 1157015.3.2159_20.peg.
- ATP + dTMP => ADP + dTDP in the cytosol. DTMP Kinase (EC 2.7.4.12, 2.7.4.13, 2.7.4.9), encoded by SWY_RS09955.
- AMP + dTTP <=> ADP + dTDP in the cytosol. adenylate kinase (dTTP), encoded by 1157015.3.235_17.peg.
- ATP + dTDP <=> ADP + dTTP in the cytosol. Nucleoside-Diphosphate Kinase (ATP:dTDP) (EC 2.7.4.6), encoded by SWY_RS15215.
- Deoxyuridine + phosphate <=> 2-Deoxy-D-ribose 1-phosphate + uracil in the cytosol. Deoxyuridine Phosphorylase (EC 2.4.2.1, 2.4.2.2, 2.4.2.3, 2.4.2.4), encoded by (SWY_RS08380 or SWY_RS04960) or SWY_RS04950.
- H2O + Inosine => Hypoxanthine + D-ribose in the cytosol. Inosine hydrolase (EC 3.2.2.8), encoded by SWY_RS08905.
- ATP + GDP <=> ADP + GTP in the cytosol. Nucleoside-Diphosphate Kinase (ATP:GDP) (EC 2.7.4.6), encoded by SWY_RS15215.
- ATP + UDP <=> ADP + UTP in the cytosol. Nucleoside-Diphosphate Kinase (ATP:UDP) (EC 2.7.4.6), encoded by 1157015.3.2201_16.peg.
- ATP + Ammonium + UTP => ADP + CTP + 2 H+ + phosphate in the cytosol. CTP Synthase (NH3) (EC 6.3.4.2), encoded by SWY_RS04905.
- Cytidine + UTP => CMP + H+ + UDP in the cytosol. UTPcytidine 5-phosphotransferase (EC 2.7.1.48), encoded by SWY_RS16100.
- Reduced thioredoxin + UTP => dUTP + H2O + Oxidized thioredoxin in the cytosol. ribonucleoside-triphosphate reductase (UTP) (EC 1.17.4.2), encoded by SWY_RS07305.
- AMP + dUTP <=> ADP + dUDP in the cytosol. adenylate kinase (dUTP), encoded by 1157015.3.235_17.peg.
- ATP + dUDP <=> ADP + dUTP in the cytosol. Nucleoside-Diphosphate Kinase (ATP:dUDP) (EC 2.7.4.6), encoded by SWY_RS15215.
- AMP + UTP <=> ADP + UDP in the cytosol. Uridine triphosphate:AMP phosphotransferase (EC 2.7.4.10), encoded by 1157015.3.235_17.peg.
- AMP + H2O => Adenosine + phosphate in the cytosol. 5-Nucleotidase (AMP) (EC 3.1.3.5), encoded by SWY_RS07905.
- Adenosine + phosphate <=> Adenine + alpha-D-Ribose 1-phosphate in the cytosol. Purine-Nucleoside Phosphorylase (Adenosine) (EC 2.4.2.1), encoded by SWY_RS04960 or SWY_RS08380.
- phosphate + xanthosine <=> alpha-D-Ribose 1-phosphate + Xanthine in the cytosol. Purine-Nucleoside Phosphorylase (Xanthosine) (EC 2.4.2.-, 2.4.2.1), encoded by SWY_RS08380 or SWY_RS04960.
- ADP + Reduced thioredoxin => dADP + H2O + Oxidized thioredoxin in the cytosol. Ribonucleoside-Diphosphate Reductase (ADP) (EC 1.17.4.1), encoded by SWY_RS11270 and SWY_RS11260 and SWY_RS11265.
- AMP + dATP <=> ADP + dADP in the cytosol. adenylate kinase (dATP), encoded by 1157015.3.235_17.peg.
- dATP + GMP <=> dADP + GDP in the cytosol. guanylate kinase (GMPdATP) (EC 2.7.4.8), encoded by SWY_RS13675.
- ATP + dADP <=> ADP + dATP in the cytosol. Nucleoside-Diphosphate Kinase (ATP:dADP) (EC 2.7.4.6), encoded by SWY_RS15215.
- ATP + dAMP(2-) <=> ADP + dADP in the cytosol. ATP:AMP Phosphotransferase Ec:2.7.4.11, encoded by SWY_RS05405.
- GDP + Reduced thioredoxin => dGDP + H2O + Oxidized thioredoxin in the cytosol. Ribonucleoside-Diphosphate Reductase (GDP) (EC 1.17.4.1), encoded by SWY_RS11260 and SWY_RS11270 and SWY_RS11265.
- AMP + dGTP <=> ADP + dGDP in the cytosol. adenylate kinase (dGTP), encoded by 1157015.3.235_17.peg.
- ATP + dGMP <=> ADP + dGDP in the cytosol. Deoxyguanylate Kinase (dGMP:ATP) (EC 2.7.4.12, 2.7.4.13, 2.7.4.8), encoded by SWY_RS13675.
- ATP + dGDP <=> ADP + dGTP in the cytosol. Nucleoside-Diphosphate Kinase (ATP:dGDP) (EC 2.7.4.6), encoded by SWY_RS15215.
- Reduced thioredoxin + UDP => dUDP + H2O + Oxidized thioredoxin in the cytosol. Ribonucleoside-Diphosphate Reductase (UDP) (EC 1.17.4.1), encoded by SWY_RS11270 and SWY_RS11260 and SWY_RS11265.
- ATP + Reduced thioredoxin => dATP + H2O + Oxidized thioredoxin in the cytosol. ribonucleoside-triphosphate reductase (ATP) (EC 1.17.4.2), encoded by SWY_RS07305.
- GTP + Reduced thioredoxin => dGTP + H2O + Oxidized thioredoxin in the cytosol. ribonucleoside-triphosphate reductase (GTP) (EC 1.17.4.2), encoded by SWY_RS07305.
- ATP + Thymidine => ADP + dTMP + H+ in the cytosol. Thymidine Kinase (ATP:Thymidine) (EC 2.7.1.145, 2.7.1.21), encoded by SWY_RS04865.
- ATP + UMP => ADP + UDP in the cytosol. uridylate kinase (UMP) (EC 2.7.4.22), no gene assigned.
- L-aspartate + GTP + IMP => N6-(1,2-Dicarboxyethyl)-AMP + GDP + 2 H+ + phosphate in the cytosol. Adenylosuccinate Synthase (EC 6.3.4.4), encoded by 1157015.3.735.peg.
- Cytidine + ITP(3-) => CMP + H+ + IDP(3-) in the cytosol. ITPcytidine 5-phosphotransferase (EC 2.7.4.14), encoded by SWY_RS15255.
- ATP + IDP(3-) <=> ADP + ITP(3-) in the cytosol. Nucleoside-Diphosphate Kinase (ATP:IDP) (EC 2.7.4.6), encoded by SWY_RS15215.
- ATP + 2-deoxyadenosine => ADP + dAMP(2-) + H+ in the cytosol. Deoxyadenosine Kinase (EC 2.7.1.145, 2.7.1.74, 2.7.1.76), encoded by (SWY_RS10410 or SWY_RS10405) and (SWY_RS10410 or SWY_RS10405).
- dAMP(2-) + H2O => 2-deoxyadenosine + phosphate in the cytosol. 5-Nucleotidase (dAMP) (EC 3.1.3.5, 3.1.3.89), encoded by SWY_RS07905.
- ATP + GMP <=> ADP + GDP in the cytosol. Guanylate Kinase (GMP:ATP) (EC 2.7.4.8), encoded by SWY_RS13675.
- GMP + 2 H+ + NADPH => IMP + NADP+ + Ammonium in the cytosol. GMP Reductase (EC 1.7.1.7), encoded by 1157015.3.2072.peg.
- H2O + IMP + NAD+ => H+ + NADH + Xanthosine 5-phosphate in the cytosol. IMP Dehydrogenase (EC 1.1.1.205), encoded by 1157015.3.1094_21.peg.
- ATP + L-glutamine + H2O + Xanthosine 5-phosphate => AMP + L-glutamate + GMP + 2 H+ + Diphosphate in the cytosol. GMP Synthase (EC 6.3.5.2), encoded by 1157015.3.1093_17.peg.
- GMP + H2O => Guanosine + phosphate in the cytosol. 5-Nucleotidase (GMP) (EC 3.1.3.5), encoded by SWY_RS07905.
- Guanosine + H2O => Guanine + D-ribose in the cytosol. Guanosine ribohydrolase (EC 3.2.2.1), encoded by SWY_RS08905.
- H2O + Xanthosine 5-phosphate => phosphate + xanthosine in the cytosol. 5-Nucleotidase (XMP) (EC 3.1.3.5), encoded by SWY_RS07905.
- H2O + xanthosine => D-ribose + Xanthine in the cytosol. Xanthosine hydrolase (EC 3.2.2.8), encoded by SWY_RS08905.
- dGMP + H2O => Deoxyguanosine + phosphate in the cytosol. 5-Nucleotidase (dGMP) (EC 3.1.3.5, 3.1.3.89), encoded by SWY_RS07905.
- ATP + Deoxyguanosine => ADP + dGMP + H+ in the cytosol. ATP:Deoxyguanosine 5-Phosphotransferase (EC 2.7.1.113), encoded by (SWY_RS10405 or SWY_RS10410) and (SWY_RS10410 or SWY_RS10405).

Genes: SWY_RS12610, SWY_RS08425, 1157015.3.235_17.peg, SWY_RS05405, SWY_RS12510, SWY_RS15550, 1157015.3.735.peg, SWY_RS04905, SWY_RS16100, SWY_RS15255, SWY_RS10410, SWY_RS10405, SWY_RS13675, SWY_RS09955, SWY_RS04865, SWY_RS08380, SWY_RS04960, SWY_RS04950, 1157015.3.2072.peg, 1157015.3.1093_17.peg, SWY_RS08905, 1157015.3.1094_21.peg, SWY_RS15215, 1157015.3.2201_16.peg, SWY_RS07905, SWY_RS11270, SWY_RS11260, SWY_RS11265, SWY_RS07305, 1157015.3.2159_20.peg

Subsystem: Nucleotide interconversion